One subsystem of AGORA2 Enterococcus faecalis CH19, a genome-scale metabolic model of Enterococcus faecalis CH19, version 2.01: 18 reactions and 2 genes.

1. Hydrolysis of L-alanyl-L-aspartate, EC 3.4.11.23
   L-alanyl-L-aspartate + H2O <-> L-alanine + L-aspartate  (cytosol)
   Genes: UCS_RS13870 or UCS_RS08575

2. Hydrolysis of L-alanyl-L-glutamine, EC 3.4.11.23
   L-alanyl-L-glutamine + H2O <-> L-alanine + L-glutamine  (cytosol)
   Genes: UCS_RS13870 or UCS_RS08575

3. Hydrolysis of L-alanyl-L-glutamate, EC 3.4.11.23
   L-alanyl-L-glutamate + H2O <-> L-alanine + L-glutamate  (cytosol)
   Genes: UCS_RS13870 or UCS_RS08575

4. Hydrolysis of L-alanylglycine, EC 3.4.11.23
   L-alanylglycine + H2O <-> L-alanine + Glycine  (cytosol)
   Genes: UCS_RS13870 or UCS_RS08575

5. Hydrolysis of L-alanyl-L-histidine, EC 3.4.11.23
   L-alanyl-L-histidine + H2O <-> L-alanine + L-histidine  (cytosol)
   Genes: UCS_RS13870 or UCS_RS08575

6. Hydrolysis of L-alanyl-L-leucine, EC 3.4.11.23
   L-alanyl-L-leucine + H2O <-> L-alanine + L-leucine  (cytosol)
   Genes: UCS_RS13870 or UCS_RS08575

7. Hydrolysis of L-alanyl-L-threonine, EC 3.4.11.23
   L-alanyl-L-threonine + H2O <-> L-alanine + L-threonine  (cytosol)
   Genes: UCS_RS13870 or UCS_RS08575

8. Hydrolysis of L-methionyl-L-alanine, EC 3.4.11.23
   H2O + L-methionyl-L-alanine <-> L-alanine + L-methionine  (cytosol)
   Genes: UCS_RS13870 or UCS_RS08575

9. Hydrolysis of Glycyl-L-methionine, EC 3.4.11.23
   Glycyl-L-methionine + H2O <-> Glycine + L-methionine  (cytosol)
   Genes: UCS_RS13870 or UCS_RS08575

10. Hydrolysis of Glycyl-L-asparagine, EC 3.4.11.23
   Glycyl-L-asparagine + H2O <-> L-asparagine + Glycine  (cytosol)
   Genes: UCS_RS13870 or UCS_RS08575

11. Hydrolysis of Glycyl-L-aspartate, EC 3.4.11.23
   Glycyl-L-aspartate + H2O <-> L-aspartate + Glycine  (cytosol)
   Genes: UCS_RS13870 or UCS_RS08575

12. Hydrolysis of Glycyl-L-glutamine, EC 3.4.11.23
   Glycyl-L-glutamine + H2O <-> L-glutamine + Glycine  (cytosol)
   Genes: UCS_RS13870 or UCS_RS08575

13. Hydrolysis of Glycyl-L-glutamate, EC 3.4.11.23
   Glycyl-L-glutamate + H2O <-> L-glutamate + Glycine  (cytosol)
   Genes: UCS_RS13870 or UCS_RS08575

14. Hydrolysis of Glycylleucine, EC 3.4.11.2
   Glycylleucine + H2O <-> Glycine + L-leucine  (cytosol)
   Genes: UCS_RS13870 or UCS_RS08575

15. Hydrolysis of Glycylphenylalanine, EC 3.4.11.2
   Glycylphenylalanine + H2O <-> Glycine + L-phenylalanine  (cytosol)
   Genes: UCS_RS13870 or UCS_RS08575

16. Hydrolysis of Prolylglycine, EC 3.4.13.18
   Glycylproline + H2O <-> Glycine + L-proline  (cytosol)
   Genes: UCS_RS13870 or UCS_RS08575

17. Hydrolysis of Glycyl-L-tyrosine, EC 3.4.11.23
   Glycyl-L-tyrosine + H2O <-> Glycine + L-tyrosine  (cytosol)
   Genes: UCS_RS13870 or UCS_RS08575

18. Gly-Cys aminopeptidase
   Gly-Cys + H2O -> L-cysteine + Glycine  (cytosol)
   Genes: UCS_RS13870 or UCS_RS08575

Subsystem: Peptide metabolism